Path2Models BMID000000142052: Linoleic acid metabolism
Organism: Oscillatoria acuminata PCC 6304
1 reaction and 1 gene.
The model assigns no subsystems; reactions are grouped by the KEGG pathway of their KEGG reaction, so a group may be only a fragment of its pathway. Arrows are two-way because the pipeline did not curate directions.

1. Linoleoyl-CoA,hydrogen-donor:oxygen oxidoreductase (MNXR60361_i), EC 1.14.19.-, 1.14.19.3
   2 H2O + gamma-linolenate + an oxidized electron acceptor <-> AH2 + linoleate + dioxygen  (intracellular)
   Genes: Oscil6304_3294